Porphyrin and chlorophyll metabolism in Lacticaseibacillus paracasei subsp. paracasei Lpp49
Subsystem of Lactobacillus paracasei subsp. paracasei Lpp49 (Tjmoutinho/Lactobacillus), a genome-scale metabolic model of Lacticaseibacillus paracasei subsp. paracasei Lpp49. It holds 14 reactions and 3 genes.
The model file names no subsystems; reactions are grouped by the subsystem or pathway that their identifiers have in BiGG, VMH, KEGG or MetaCyc, so a group may be only a fragment of its pathway.

- ATP + L-Glutamate + tRNA-Glu -> PPi + AMP + H+ + L-Glutamyl-tRNA-Glu in the cytosol. L-Glutamate:tRNA(Glu) ligase (AMP-forming) (EC 6.1.1.17, 6.1.1.24), encoded by 1256213_._3_._peg_._908.
- O2 + 2 H+ + CoproporphyrinogenIII <-> 2 H2O + 2 CO2 + ProtoporphyrinogenIX in the cytosol. Coproporphyrinogen:oxygen oxidoreductase(decarboxylating) (EC 1.3.3.3), encoded by 1256213_._3_._peg_._2836.
- Protoporphyrin + Fe2+ <-> Heme + 2 H+ in the cytosol. protoheme ferro-lyase (protoporphyrin-forming) (EC 4.99.1.1), encoded by 1256213_._3_._peg_._2702.
- Nicotinate ribonucleotide + Dimethylbenzimidazole -> H+ + Niacin + alpha-Ribazole 5'-phosphate in the cytosol. Nicotinate-nucleotide:dimethylbenzimidazole phospho-D-ribosyltransferase (EC 2.4.2.21), no gene assigned.
- H2O + alpha-Ribazole 5'-phosphate -> Phosphate + alpha-Ribazole in the cytosol. alpha-ribazole 5-phosphate phosphatase (EC 3.1.3.73), no gene assigned.
- alpha-Ribazole + Adenosylcobinamide-GDP -> H+ + GMP + Calomide in the cytosol. Adenosylcobalamin 5'-phosphate synthase (EC 2.7.8.26), no gene assigned.
- 4 CO2 + CoproporphyrinogenIII -> 4 H+ + UroporphyrinogenIII in the cytosol. Uroporphyrinogen-III carboxy-lyase (EC 4.1.1.37), no gene assigned.
- 2 S-Adenosyl-L-methionine + UroporphyrinogenIII -> 2 S-Adenosyl-homocysteine + H+ + Precorrin 2 in the cytosol. S-Adenosyl-L-methionine:uroporphyrin-III C-methyltransferase (EC 2.1.1.107), no gene assigned.
- NAD + Precorrin 2 -> NADH + 2 H+ + Sirohydrochlorin in the cytosol. S-Adenosyl-L-methionine:uroporphyrin-III C-methyltransferase (EC 1.3.1.76), no gene assigned.
- Sirohydrochlorin + Fe2+ -> 2 H+ + Siroheme in the cytosol. S-Adenosyl-L-methionine:uroporphyrin-III C-methyltransferase (EC 4.99.1.4), no gene assigned.
- 6 H2O + 2 Protoporphyrin -> 3 O2 + 2 ProtoporphyrinogenIX in the cytosol. Protoporphyrinogen-IX:oxygen oxidoreductase (EC 1.3.3.4), no gene assigned.
- ATP + H+ + Cobinamide -> Triphosphate + Adenosyl cobinamide in the cytosol. ATP:cobinamide Cobeta-adenosyltransferase (EC 2.5.1.17), no gene assigned.
- ATP + Adenosyl cobinamide -> ADP + H+ + Adenosyl cobinamide phosphate in the cytosol. Adenosyl cobinamide kinase (EC 2.7.1.156), no gene assigned.
- GTP + Adenosyl cobinamide phosphate -> PPi + H+ + Adenosylcobinamide-GDP in the cytosol. Adenosyl cobinamide phosphate guanyltransferase (EC 2.7.7.62), no gene assigned.

Genes: 1256213_._3_._peg_._908, 1256213_._3_._peg_._2836, 1256213_._3_._peg_._2702